AGORA 1.03 Yersinia kristensenii ATCC 33638: Fatty acid synthesis
Organism: Yersinia kristensenii ATCC 33638
133 reactions and 14 genes.

- proton + Nicotinamide adenine dinucleotide phosphate - reduced + trans-Dec-2-enoyl-[acyl-carrier protein] -> Decanoyl-ACP (n-C10:0ACP) + Nicotinamide adenine dinucleotide phosphate in the cytosol. enoyl-[acyl-carrier-protein] reductase (NADPH) (n-C10:0) (EC 2.3.1.86), encoded by g.2094.peg.977.
- Decanoyl-ACP (n-C10:0ACP) + proton + Malonyl-[acyl-carrier protein] -> 3-Oxododecanoyl-[acyl-carrier protein] + acyl carrier protein + carbon dioxide in the cytosol. 3-oxoacyl-[acyl-carrier-protein] synthase (n-C12:0) (EC 2.3.1.86), encoded by ((g.2094.peg.565) and (g.2094.peg.4206 or g.2094.peg.1171 or g.2094.peg.238)) or ((g.2094.peg.2164)).
- 3-Oxododecanoyl-[acyl-carrier protein] + proton + Nicotinamide adenine dinucleotide phosphate - reduced <-> (R)-3-Hydroxydodecanoyl-[acyl-carrier protein] + Nicotinamide adenine dinucleotide phosphate in the cytosol. 3-oxoacyl-[acyl-carrier-protein] reductase (n-C12:0) (EC 1.1.1.100, 2.3.1.-, 2.3.1.85), encoded by g.2094.peg.314 or g.2094.peg.1732 or g.2094.peg.4043.
- acyl carrier protein + ATP + laurate -> AMP + Dodecanoyl-ACP (n-C12:0ACP) + Diphosphate in the cytosol. acyl-[acyl-carrier-protein] synthetase  (n-C12:0) (EC 6.2.1.), no gene assigned.
- Dodecanoyl-ACP (n-C12:0ACP) + proton + Malonyl-[acyl-carrier protein] -> 3-Oxotetradecanoyl-[acyl-carrier protein] + acyl carrier protein + carbon dioxide in the cytosol. 3-oxoacyl-[acyl-carrier-protein] synthase (n-C14:0) (EC 2.3.1.86), encoded by ((g.2094.peg.1171 or g.2094.peg.4206 or g.2094.peg.238) and (g.2094.peg.565)) or ((g.2094.peg.2164)).
- 3-Oxotetradecanoyl-[acyl-carrier protein] + proton + Nicotinamide adenine dinucleotide phosphate - reduced <-> (R)-3-Hydroxytetradecanoyl-[acyl-carrier protein] + Nicotinamide adenine dinucleotide phosphate in the cytosol. 3-oxoacyl-[acyl-carrier-protein] reductase (n-C14:0) (EC 1.1.1.100, 2.3.1.-, 2.3.1.85), encoded by g.2094.peg.314 or g.2094.peg.1732 or g.2094.peg.4043.
- acyl carrier protein + carbon dioxide + Water + Myristoyl-ACP (n-C14:0ACP) + 2 Nicotinamide adenine dinucleotide phosphate -> Dodecanoyl-ACP (n-C12:0ACP) + 3 proton + Malonyl-[acyl-carrier protein] + 2 Nicotinamide adenine dinucleotide phosphate - reduced in the cytosol. Fatty-acyl-ACP synthase (n-C14:0ACP), reversed, encoded by unknown gene.
- proton + Malonyl-[acyl-carrier protein] + Octanoyl-ACP (n-C8:0ACP) -> 3-Oxodecanoyl-[acyl-carrier protein] + acyl carrier protein + carbon dioxide in the cytosol. 3-oxoacyl-[acyl-carrier-protein] synthase (n-C10:0) (EC 2.3.1.86), encoded by ((g.2094.peg.565) and (g.2094.peg.4206 or g.2094.peg.1171 or g.2094.peg.238)) or ((g.2094.peg.2164)).
- 3-Oxodecanoyl-[acyl-carrier protein] + proton + Nicotinamide adenine dinucleotide phosphate - reduced <-> (R)-3-Hydroxydecanoyl-[acyl-carrier protein] + Nicotinamide adenine dinucleotide phosphate in the cytosol. 3-oxoacyl-[acyl-carrier-protein] reductase (n-C10:0) (EC 1.1.1.100, 2.3.1.-, 2.3.1.85), encoded by g.2094.peg.314 or g.2094.peg.4043 or g.2094.peg.1732.
- 10-methyl-undecanoyl-ACP + proton + Malonyl-[acyl-carrier protein] -> 12-methyl-3-oxo-tridecanoyl-ACP + acyl carrier protein + carbon dioxide in the cytosol. 10-methyl-undecanoyl-ACPmalonyl-[acyl-carrier-protein] C-acyltransferase (decarboxylating), encoded by (g.2094.peg.238 or g.2094.peg.4206 or g.2094.peg.1171) and (g.2094.peg.565).
- 12-methyl-3-oxo-tridecanoyl-ACP + proton + Nicotinamide adenine dinucleotide phosphate - reduced <-> 12-methyl-3-hydroxy-tridecanoyl-ACP + Nicotinamide adenine dinucleotide phosphate in the cytosol. 12-methyl-3-oxo-tridecanoyl-ACPNADP+ oxidoreductase, encoded by g.2094.peg.4043 or g.2094.peg.1732 or g.2094.peg.314.
- 10-methyl-dodecanoyl-ACP + proton + Malonyl-[acyl-carrier protein] -> 12-methyl-3-oxo-tetra-decanoyl-ACP + acyl carrier protein + carbon dioxide in the cytosol. 10-methyl-dodecanoyl-ACPmalonyl-[acyl-carrier-protein] C-acyltransferase (decarboxylating), encoded by (g.2094.peg.238 or g.2094.peg.4206 or g.2094.peg.1171) and (g.2094.peg.565).
- 12-methyl-3-oxo-tetra-decanoyl-ACP + proton + Nicotinamide adenine dinucleotide phosphate - reduced <-> 12-methyl-3-hydroxy-tetra-decanoyl-ACP + Nicotinamide adenine dinucleotide phosphate in the cytosol. 12-methyl-3-oxo-tetra-decanoyl-ACPNADP+ oxidoreductase, encoded by g.2094.peg.314 or g.2094.peg.4043 or g.2094.peg.1732.
- 12-methyl-3-hydroxy-tetra-decanoyl-ACP -> 12-methyl-trans-tetra-dec-2-enoyl-ACP + Water in the cytosol. 12-methyl-3-hydroxy-tetra-decanoyl-ACP hydro-lyase, encoded by unknown gene.
- 12-methyl-trans-tetra-dec-2-enoyl-ACP + proton + Nicotinamide adenine dinucleotide phosphate - reduced -> 12-methyl-tetra-decanoyl-ACP + Nicotinamide adenine dinucleotide phosphate in the cytosol. 12mtmrs2eACP[c][e]:nad[c]P+ oxidoreductase (A-specific), encoded by g.2094.peg.977.
- 12-methyl-tetra-decanoyl-ACP + proton + Malonyl-[acyl-carrier protein] -> 14-methyl-3-oxo-hexa-decanoyl-ACP + acyl carrier protein + carbon dioxide in the cytosol. 12-methyl-tetra-decanoyl-ACPmalonyl-[acyl-carrier-protein] C-acyltransferase (decarboxylating), encoded by (g.2094.peg.1171 or g.2094.peg.4206 or g.2094.peg.238) and (g.2094.peg.565).
- 14-methyl-3-oxo-hexa-decanoyl-ACP + proton + Nicotinamide adenine dinucleotide phosphate - reduced <-> 14-methyl-3-hydroxy-hexa-decanoyl-ACP + Nicotinamide adenine dinucleotide phosphate in the cytosol. 14-methyl-3-oxo-hexa-decanoyl-ACPNADP+ oxidoreductase, encoded by g.2094.peg.314 or g.2094.peg.1732 or g.2094.peg.4043.
- 14-methyl-3-hydroxy-hexa-decanoyl-ACP -> 14-methyl-trans-hexa-dec-2-enoyl-ACP + Water in the cytosol. 14-methyl-3-hydroxy-hexa-decanoyl-ACP hydro-lyase, encoded by unknown gene.
- 14-methyl-trans-hexa-dec-2-enoyl-ACP + proton + Nicotinamide adenine dinucleotide phosphate - reduced -> 14-methyl-hexa-decanoyl-ACP + Nicotinamide adenine dinucleotide phosphate in the cytosol. 14mtpalm2eACP[c][e]:nad[c]P+ oxidoreductase (A-specific), encoded by g.2094.peg.977.
- 11-methyl-dodecanoyl-ACP + proton + Malonyl-[acyl-carrier protein] -> 13-methyl-3-oxo-tetra-decanoyl-ACP + acyl carrier protein + carbon dioxide in the cytosol. 11-methyl-dodecanoyl-ACPmalonyl-[acyl-carrier-protein] C-acyltransferase (decarboxylating), encoded by (g.2094.peg.565) and (g.2094.peg.1171 or g.2094.peg.4206 or g.2094.peg.238).
- 13-methyl-3-oxo-tetra-decanoyl-ACP + proton + Nicotinamide adenine dinucleotide phosphate - reduced <-> 13-methyl-3-hydroxy-tetra-decanoyl-ACP + Nicotinamide adenine dinucleotide phosphate in the cytosol. 13-methyl-3-oxo-tetra-decanoyl-ACPNADP+ oxidoreductase, encoded by g.2094.peg.314 or g.2094.peg.1732 or g.2094.peg.4043.
- 13-methyl-3-hydroxy-tetra-decanoyl-ACP -> 13-methyl-trans-tetra-dec-2-enoyl-ACP + Water in the cytosol. 13-methyl-3-hydroxy-tetra-decanoyl-ACP hydro-lyase, encoded by unknown gene.
- 13-methyl-trans-tetra-dec-2-enoyl-ACP + proton + Nicotinamide adenine dinucleotide phosphate - reduced -> 13-methyl-tetra-decanoyl-ACP + Nicotinamide adenine dinucleotide phosphate in the cytosol. 13mtmrs2eACP[c][e]:nad[c]P+ oxidoreductase (A-specific), encoded by g.2094.peg.977.
- 13-methyl-tetra-decanoyl-ACP + proton + Malonyl-[acyl-carrier protein] -> 15-methyl-3-oxo-hexa-decanoyl-ACP + acyl carrier protein + carbon dioxide in the cytosol. 13-methyl-tetra-decanoyl-ACPmalonyl-[acyl-carrier-protein] C-acyltransferase (decarboxylating), encoded by (g.2094.peg.565) and (g.2094.peg.1171 or g.2094.peg.4206 or g.2094.peg.238).
- 15-methyl-3-oxo-hexa-decanoyl-ACP + proton + Nicotinamide adenine dinucleotide phosphate - reduced <-> 15-methyl-3-hydroxy-hexa-decanoyl-ACP + Nicotinamide adenine dinucleotide phosphate in the cytosol. 15-methyl-3-oxo-hexa-decanoyl-ACPNADP+ oxidoreductase, encoded by g.2094.peg.4043 or g.2094.peg.1732 or g.2094.peg.314.
- 15-methyl-3-hydroxy-hexa-decanoyl-ACP -> 15-methyl-trans-hexa-dec-2-enoyl-ACP + Water in the cytosol. 15-methyl-3-hydroxy-hexa-decanoyl-ACP hydro-lyase, encoded by unknown gene.
- 15-methyl-trans-hexa-dec-2-enoyl-ACP + proton + Nicotinamide adenine dinucleotide phosphate - reduced -> 15-methyl-hexa-decanoyl-ACP + Nicotinamide adenine dinucleotide phosphate in the cytosol. 15mtpalm2eACP[c][e]:nad[c]P+ oxidoreductase (A-specific), encoded by g.2094.peg.977.
- cis-dec-3-enoyl-[acyl-carrier protein] (n-C10:1) + proton + Malonyl-[acyl-carrier protein] -> 3-oxo-cis-dodec-5-enoyl-[acyl-carrier protein] + acyl carrier protein + carbon dioxide in the cytosol. 3-oxoacyl-[acyl-carrier-protein] synthase (n-C12:1) (EC 2.3.1.41), no gene assigned.
- 12-methyl-tridecanoyl-ACP + proton + Malonyl-[acyl-carrier protein] -> 14-methyl-3-oxo-pentadecanoyl-ACP + acyl carrier protein + carbon dioxide in the cytosol. 12-methyl-tridecanoyl-ACPmalonyl-[acyl-carrier-protein] C-acyltransferase (decarboxylating), encoded by (g.2094.peg.1171 or g.2094.peg.4206 or g.2094.peg.238) and (g.2094.peg.565).
- 14-methyl-3-oxo-pentadecanoyl-ACP + proton + Nicotinamide adenine dinucleotide phosphate - reduced <-> 14-methyl-3-hydroxy-pentadecanoyl-ACP + Nicotinamide adenine dinucleotide phosphate in the cytosol. 14-methyl-3-oxo-pentadecanoyl-ACPNADP+ oxidoreductase, encoded by g.2094.peg.314 or g.2094.peg.4043 or g.2094.peg.1732.
- cis-dodec-5-enoyl-[acyl-carrier protein] (n-C12:1) + proton + Malonyl-[acyl-carrier protein] -> 3-oxo-cis-myristol-7-eoyl-[acyl-carrier protein] + acyl carrier protein + carbon dioxide in the cytosol. 3-oxoacyl-[acyl-carrier-protein] synthase (n-C14:1) (EC 2.3.1.41), no gene assigned.
- proton + Malonyl-[acyl-carrier protein] + Myristoyl-ACP (n-C14:0ACP) -> 3-Oxohexadecanoyl-[acyl-carrier protein] + acyl carrier protein + carbon dioxide in the cytosol. 3-oxoacyl-[acyl-carrier-protein] synthase (n-C16:0) (EC 2.3.1.86), encoded by ((g.2094.peg.565) and (g.2094.peg.4206 or g.2094.peg.1171 or g.2094.peg.238)) or ((g.2094.peg.2164)).
- 3-Oxohexadecanoyl-[acyl-carrier protein] + proton + Nicotinamide adenine dinucleotide phosphate - reduced <-> R-3-hydroxypalmitoyl-[acyl-carrier protein] + Nicotinamide adenine dinucleotide phosphate in the cytosol. 3-oxoacyl-[acyl-carrier-protein] reductase (n-C16:0) (EC 1.1.1.100, 2.3.1.-, 2.3.1.85), encoded by g.2094.peg.4043 or g.2094.peg.1732 or g.2094.peg.314.
- proton + Malonyl-[acyl-carrier protein] + cis-tetradec-7-enoyl-[acyl-carrier protein] (n-C14:1) -> 3-oxo-cis-palm-9-eoyl-[acyl-carrier protein] + acyl carrier protein + carbon dioxide in the cytosol. 3-oxoacyl-[acyl-carrier-protein] synthase (n-C16:1) (EC 2.3.1.41), no gene assigned.
- proton + Malonyl-[acyl-carrier protein] + Palmitoyl-ACP (n-C16:0ACP) -> 3-Oxooctadecanoyl-[acyl-carrier protein] + acyl carrier protein + carbon dioxide in the cytosol. 3-oxoacyl-[acyl-carrier-protein] synthase (n-C18:0) (EC 2.3.1.41), encoded by (g.2094.peg.238 or g.2094.peg.1171 or g.2094.peg.4206) and (g.2094.peg.565).
- 3-Oxooctadecanoyl-[acyl-carrier protein] + proton + Nicotinamide adenine dinucleotide phosphate - reduced <-> (R)-3-Hydroxyoctadecanoyl-[acyl-carrier protein] + Nicotinamide adenine dinucleotide phosphate in the cytosol. 3-oxoacyl-[acyl-carrier-protein] reductase (n-C18:0) (EC 1.1.1.100), encoded by g.2094.peg.4043 or g.2094.peg.1732 or g.2094.peg.314.
- proton + cis-hexadec-9-enoyl-[acyl-carrier protein] (n-C16:1) + Malonyl-[acyl-carrier protein] -> 3-oxo-cis-vacc-11-enoyl-[acyl-carrier protein] + acyl carrier protein + carbon dioxide in the cytosol. 3-oxoacyl-[acyl-carrier-protein] synthase (n-C18:1) (EC 2.3.1.179), no gene assigned.
- 2-methylpropionyl-ACP,isobutyryl-ACP + proton + Malonyl-[acyl-carrier protein] -> 4-methyl-3-oxo-pentanoyl-ACP + acyl carrier protein + carbon dioxide in the cytosol. 2-methylpropionyl-ACPmalonyl-[acyl-carrier-protein] C-acyltransferase (decarboxylating), encoded by (g.2094.peg.238 or g.2094.peg.4206 or g.2094.peg.1171) and (g.2094.peg.565).
- 4-methyl-3-oxo-pentanoyl-ACP + proton + Nicotinamide adenine dinucleotide phosphate - reduced <-> 4-methyl-3-hydroxy-pentanoyl-ACP + Nicotinamide adenine dinucleotide phosphate in the cytosol. 4-methyl-3-oxo-pentanoyl-ACPNADP+ oxidoreductase, encoded by g.2094.peg.4043 or g.2094.peg.1732 or g.2094.peg.314.
- 3-methylbutanoyl-ACP,isovaleryl-ACP + proton + Malonyl-[acyl-carrier protein] -> 5-methyl-3-oxo-hexanoyl-ACP + acyl carrier protein + carbon dioxide in the cytosol. 3-methylbutanoyl-ACPmalonyl-[acyl-carrier-protein] C-acyltransferase (decarboxylating), encoded by (g.2094.peg.1171 or g.2094.peg.4206 or g.2094.peg.238) and (g.2094.peg.565).
- 5-methyl-3-oxo-hexanoyl-ACP + proton + Nicotinamide adenine dinucleotide phosphate - reduced <-> 5-methyl-3-hydroxy-hexanoyl-ACP + Nicotinamide adenine dinucleotide phosphate in the cytosol. 5-methyl-3-oxo-hexanoyl-ACPNADP+ oxidoreductase, encoded by g.2094.peg.1732 or g.2094.peg.4043 or g.2094.peg.314.
- 5-methyl-3-hydroxy-hexanoyl-ACP -> 5-methyl-trans-hex-2-enoyl-ACP + Water in the cytosol. 5-methyl-3-hydroxy-hexanoyl-ACP hydro-lyase, encoded by unknown gene.
- 5-methyl-trans-hex-2-enoyl-ACP + proton + Nicotinamide adenine dinucleotide phosphate - reduced -> 5-methyl-hexanoyl-ACP + Nicotinamide adenine dinucleotide phosphate in the cytosol. 5mthex2eACP[c][e]:nad[c]P+ oxidoreductase (A-specific), encoded by g.2094.peg.977.
- 5-methyl-hexanoyl-ACP + proton + Malonyl-[acyl-carrier protein] -> 7-methyl-3-oxo-octanoyl-ACP + acyl carrier protein + carbon dioxide in the cytosol. 5-methyl-hexanoyl-ACPmalonyl-[acyl-carrier-protein] C-acyltransferase (decarboxylating), encoded by (g.2094.peg.238 or g.2094.peg.4206 or g.2094.peg.1171) and (g.2094.peg.565).
- 7-methyl-3-oxo-octanoyl-ACP + proton + Nicotinamide adenine dinucleotide phosphate - reduced <-> 7-methyl-3-hydroxy-octanoyl-ACP + Nicotinamide adenine dinucleotide phosphate in the cytosol. 7-methyl-3-oxo-octanoyl-ACPNADP+ oxidoreductase, encoded by g.2094.peg.1732 or g.2094.peg.4043 or g.2094.peg.314.
- 7-methyl-3-hydroxy-octanoyl-ACP -> 7-methyl-trans-oct-2-enoyl-ACP + Water in the cytosol. 7-methyl-3-hydroxy-octanoyl-ACP hydro-lyase, encoded by unknown gene.
- 7-methyl-trans-oct-2-enoyl-ACP + proton + Nicotinamide adenine dinucleotide phosphate - reduced -> 7-methyl-octanoyl-ACP + Nicotinamide adenine dinucleotide phosphate in the cytosol. 7mtoct2eACP[c][e]:nad[c]P+ oxidoreductase (A-specific), encoded by g.2094.peg.977.
- 7-methyl-octanoyl-ACP + proton + Malonyl-[acyl-carrier protein] -> 9-methyl-3-oxo-decanoyl-ACP + acyl carrier protein + carbon dioxide in the cytosol. 7-methyl-octanoyl-ACPmalonyl-[acyl-carrier-protein] C-acyltransferase (decarboxylating), encoded by (g.2094.peg.4206 or g.2094.peg.1171 or g.2094.peg.238) and (g.2094.peg.565).
- 9-methyl-3-oxo-decanoyl-ACP + proton + Nicotinamide adenine dinucleotide phosphate - reduced <-> 9-methyl-3-hydroxy-decanoyl-ACP + Nicotinamide adenine dinucleotide phosphate in the cytosol. 9-methyl-3-oxo-decanoyl-ACPNADP+ oxidoreductase, encoded by g.2094.peg.314 or g.2094.peg.1732 or g.2094.peg.4043.
- 9-methyl-3-hydroxy-decanoyl-ACP -> 9-methyl-trans-dec-2-enoyl-ACP + Water in the cytosol. 9-methyl-3-hydroxy-decanoyl-ACP hydro-lyase, encoded by unknown gene.
- 9-methyl-trans-dec-2-enoyl-ACP + proton + Nicotinamide adenine dinucleotide phosphate - reduced -> 9-methyl-decanoyl-ACP + Nicotinamide adenine dinucleotide phosphate in the cytosol. 9mtdec2eACP[c][e]:nad[c]P+ oxidoreductase (A-specific, encoded by g.2094.peg.977.
- 9-methyl-decanoyl-ACP + proton + Malonyl-[acyl-carrier protein] -> 11-methyl-3-oxo-dodecanoyl-ACP + acyl carrier protein + carbon dioxide in the cytosol. 9-methyl-decanoyl-ACPmalonyl-[acyl-carrier-protein] C-acyltransferase (decarboxylating), encoded by (g.2094.peg.238 or g.2094.peg.4206 or g.2094.peg.1171) and (g.2094.peg.565).
- 11-methyl-3-oxo-dodecanoyl-ACP + proton + Nicotinamide adenine dinucleotide phosphate - reduced <-> 11-methyl-3-hydroxy-dodecanoyl-ACP + Nicotinamide adenine dinucleotide phosphate in the cytosol. 11-methyl-3-oxo-dodecanoyl-ACPNADP+ oxidoreductase, encoded by g.2094.peg.314 or g.2094.peg.1732 or g.2094.peg.4043.
- 11-methyl-3-hydroxy-dodecanoyl-ACP -> 11-methyl-trans-dodec-2-enoyl-ACP + Water in the cytosol. 11-methyl-3-hydroxy-dodecanoyl-ACP hydro-lyase, encoded by unknown gene.
- 11-methyl-trans-dodec-2-enoyl-ACP + proton + Nicotinamide adenine dinucleotide phosphate - reduced -> 11-methyl-dodecanoyl-ACP + Nicotinamide adenine dinucleotide phosphate in the cytosol. 11mtddec2eACP[c][e]:nad[c]P+ oxidoreductase (A-specific), encoded by g.2094.peg.977.
- 2-methylbutanoyl-ACP,2-methylbutyryl-ACP + proton + Malonyl-[acyl-carrier protein] -> 4-methyl-3-oxo-hexanoyl-ACP + acyl carrier protein + carbon dioxide in the cytosol. 4-methyl-3-oxo-hexanoyl-ACPmalonyl-[acyl-carrier-protein] C-acyltransferase (decarboxylating), encoded by (g.2094.peg.565) and (g.2094.peg.238 or g.2094.peg.1171 or g.2094.peg.4206).
- 4-methyl-3-oxo-hexanoyl-ACP + proton + Nicotinamide adenine dinucleotide phosphate - reduced <-> 4-methyl-3-hydroxy-hexanoyl-ACP + Nicotinamide adenine dinucleotide phosphate in the cytosol. 4-methyl-3-oxo-hexanoyl-ACPNADP+ oxidoreductase, encoded by g.2094.peg.1732 or g.2094.peg.4043 or g.2094.peg.314.
- 4-methyl-3-hydroxy-hexanoyl-ACP -> 4-methyl-trans-hex-2-enoyl-ACP + Water in the cytosol. 4-methyl-3-hydroxy-hexanoyl-ACP hydro-lyase, encoded by unknown gene.
- 4-methyl-trans-hex-2-enoyl-ACP + proton + Nicotinamide adenine dinucleotide phosphate - reduced -> 4-methyl-hexanoyl-ACP + Nicotinamide adenine dinucleotide phosphate in the cytosol. 4mthex2eACP[c][e]:nad[c]P+ oxidoreductase (A-specific), encoded by g.2094.peg.977.
- 4-methyl-hexanoyl-ACP + proton + Malonyl-[acyl-carrier protein] -> 6-methyl-3-oxo-octanoyl-ACP + acyl carrier protein + carbon dioxide in the cytosol. 4-methyl-hexanoyl-ACPmalonyl-[acyl-carrier-protein] C-acyltransferase (decarboxylating), encoded by (g.2094.peg.565) and (g.2094.peg.238 or g.2094.peg.4206 or g.2094.peg.1171).
- 6-methyl-3-oxo-octanoyl-ACP + proton + Nicotinamide adenine dinucleotide phosphate - reduced <-> 6-methyl-3-hydroxy-octanoyl-ACP + Nicotinamide adenine dinucleotide phosphate in the cytosol. 6-methyl-3-oxo-octanoyl-ACPNADP+ oxidoreductase, encoded by g.2094.peg.1732 or g.2094.peg.4043 or g.2094.peg.314.
- 6-methyl-3-hydroxy-octanoyl-ACP -> 6-methyl-trans-oct-2-enoyl-ACP + Water in the cytosol. 6-methyl-3-hydroxy-octanoyl-ACP hydro-lyase, encoded by unknown gene.
- 6-methyl-trans-oct-2-enoyl-ACP + proton + Nicotinamide adenine dinucleotide phosphate - reduced -> 6-methyl-octanoyl-ACP + Nicotinamide adenine dinucleotide phosphate in the cytosol. 6mtoct2eACP[c][e]:nad[c]P+ oxidoreductase (A-specific), encoded by g.2094.peg.977.
- 6-methyl-octanoyl-ACP + proton + Malonyl-[acyl-carrier protein] -> 8-methyl-3-oxo-decanoyl-ACP + acyl carrier protein + carbon dioxide in the cytosol. 6-methyl-octanoyl-ACPmalonyl-[acyl-carrier-protein] C-acyltransferase (decarboxylating), encoded by (g.2094.peg.565) and (g.2094.peg.4206 or g.2094.peg.1171 or g.2094.peg.238).
- 8-methyl-3-oxo-decanoyl-ACP + proton + Nicotinamide adenine dinucleotide phosphate - reduced <-> 8-methyl-3-hydroxy-decanoyl-ACP + Nicotinamide adenine dinucleotide phosphate in the cytosol. 8-methyl-3-oxo-decanoyl-ACPNADP+ oxidoreductase, encoded by g.2094.peg.314 or g.2094.peg.1732 or g.2094.peg.4043.
- 8-methyl-3-hydroxy-decanoyl-ACP -> 8-methyl-trans-dec-2-enoyl-ACP + Water in the cytosol. 8-methyl-3-hydroxy-decanoyl-ACP hydro-lyase, encoded by unknown gene.
- 8-methyl-trans-dec-2-enoyl-ACP + proton + Nicotinamide adenine dinucleotide phosphate - reduced -> 8-methyl-decanoyl-ACP + Nicotinamide adenine dinucleotide phosphate in the cytosol. 8mtdec2eACP[c][e]:nad[c]P+ oxidoreductase (A-specific), encoded by g.2094.peg.977.
- 8-methyl-decanoyl-ACP + proton + Malonyl-[acyl-carrier protein] -> 10-methyl-3-oxo-dodecanoyl-ACP + acyl carrier protein + carbon dioxide in the cytosol. 8-methyl-decanoyl-ACPmalonyl-[acyl-carrier-protein] C-acyltransferase (decarboxylating), encoded by (g.2094.peg.565) and (g.2094.peg.4206 or g.2094.peg.1171 or g.2094.peg.238).
- 10-methyl-3-oxo-dodecanoyl-ACP + proton + Nicotinamide adenine dinucleotide phosphate - reduced <-> 10-methyl-3-hydroxy-dodecanoyl-ACP + Nicotinamide adenine dinucleotide phosphate in the cytosol. 10-methyl-3-oxo-dodecanoyl-ACPNADP+ oxidoreductase, encoded by g.2094.peg.4043 or g.2094.peg.1732 or g.2094.peg.314.
- 10-methyl-3-hydroxy-dodecanoyl-ACP -> 10-methyl-trans-dodec-2-enoyl-ACP + Water in the cytosol. 10-methyl-3-hydroxy-dodecanoyl-ACP hydro-lyase, encoded by unknown gene.
- 10-methyl-trans-dodec-2-enoyl-ACP + proton + Nicotinamide adenine dinucleotide phosphate - reduced -> 10-methyl-dodecanoyl-ACP + Nicotinamide adenine dinucleotide phosphate in the cytosol. 10mtddec2eACP[c][e]:nad[c]P+ oxidoreductase (A-specific), encoded by g.2094.peg.977.
- 4-methyl-pentanoyl-ACP + proton + Malonyl-[acyl-carrier protein] -> 6-methyl-3-oxo-heptanoyl-ACP + acyl carrier protein + carbon dioxide in the cytosol. 4-methyl-pentanoyl-ACPmalonyl-[acyl-carrier-protein] C-acyltransferase (decarboxylating), encoded by (g.2094.peg.565) and (g.2094.peg.238 or g.2094.peg.4206 or g.2094.peg.1171).
- 6-methyl-3-oxo-heptanoyl-ACP + proton + Nicotinamide adenine dinucleotide phosphate - reduced <-> 6-methyl-3-hydroxy-heptanoyl-ACP + Nicotinamide adenine dinucleotide phosphate in the cytosol. 6-methyl-3-oxo-heptanoyl-ACPNADP+ oxidoreductase, encoded by g.2094.peg.314 or g.2094.peg.1732 or g.2094.peg.4043.
- Butyryl-ACP (n-C4:0ACP) + proton + Malonyl-[acyl-carrier protein] -> 3-Oxohexanoyl-[acyl-carrier protein] + acyl carrier protein + carbon dioxide in the cytosol. 3-oxoacyl-[acyl-carrier-protein] synthase (n-C6:0) (EC 2.3.1.86), encoded by ((g.2094.peg.238 or g.2094.peg.1171 or g.2094.peg.4206) and (g.2094.peg.565)) or ((g.2094.peg.2164)).
- 3-Oxohexanoyl-[acyl-carrier protein] + proton + Nicotinamide adenine dinucleotide phosphate - reduced <-> (R)-3-Hydroxyhexanoyl-[acyl-carrier protein] + Nicotinamide adenine dinucleotide phosphate in the cytosol. 3-oxoacyl-[acyl-carrier-protein] reductase (n-C6:0) (EC 1.1.1.100, 2.3.1.-, 2.3.1.85), encoded by g.2094.peg.1732 or g.2094.peg.4043 or g.2094.peg.314.
- 6-methyl-heptanoyl-ACP + proton + Malonyl-[acyl-carrier protein] -> 8-methyl-3-oxo-nonanoyl-ACP + acyl carrier protein + carbon dioxide in the cytosol. 6-methyl-heptanoyl-ACPmalonyl-[acyl-carrier-protein] C-acyltransferase (decarboxylating), encoded by (g.2094.peg.565) and (g.2094.peg.238 or g.2094.peg.4206 or g.2094.peg.1171).
- 8-methyl-3-oxo-nonanoyl-ACP + proton + Nicotinamide adenine dinucleotide phosphate - reduced <-> 8-methyl-3-hydroxy-nonanoyl-ACP + Nicotinamide adenine dinucleotide phosphate in the cytosol. 8-methyl-3-oxo-nonanoyl-ACPNADP+ oxidoreductase, encoded by g.2094.peg.314 or g.2094.peg.4043 or g.2094.peg.1732.
- proton + Hexanoyl-ACP (n-C6:0ACP) + Malonyl-[acyl-carrier protein] -> 3-Oxooctanoyl-[acyl-carrier protein] + acyl carrier protein + carbon dioxide in the cytosol. 3-oxoacyl-[acyl-carrier-protein] synthase (n-C8:0) (EC 2.3.1.86), encoded by ((g.2094.peg.238 or g.2094.peg.1171 or g.2094.peg.4206) and (g.2094.peg.565)) or ((g.2094.peg.2164)).
- 3-Oxooctanoyl-[acyl-carrier protein] + proton + Nicotinamide adenine dinucleotide phosphate - reduced <-> (R)-3-Hydroxyoctanoyl-[acyl-carrier protein] + Nicotinamide adenine dinucleotide phosphate in the cytosol. 3-oxoacyl-[acyl-carrier-protein] reductase (n-C8:0) (EC 1.1.1.100, 2.3.1.-, 2.3.1.85), encoded by g.2094.peg.1732 or g.2094.peg.4043 or g.2094.peg.314.
- 8-methyl-nonanoyl-ACP + proton + Malonyl-[acyl-carrier protein] -> 10-methyl-3-oxo-undecanoyl-ACP + acyl carrier protein + carbon dioxide in the cytosol. 8-methyl-nonanoyl-ACPmalonyl-[acyl-carrier-protein] C-acyltransferase (decarboxylating), encoded by (g.2094.peg.238 or g.2094.peg.4206 or g.2094.peg.1171) and (g.2094.peg.565).
- 10-methyl-3-oxo-undecanoyl-ACP + proton + Nicotinamide adenine dinucleotide phosphate - reduced <-> 10-methyl-3-hydroxy-undecanoyl-ACP + Nicotinamide adenine dinucleotide phosphate in the cytosol. 10-methyl-3-oxo-undecanoyl-ACPNADP+ oxidoreductase, encoded by g.2094.peg.314 or g.2094.peg.1732 or g.2094.peg.4043.
- Acetyl-ACP + proton + Malonyl-[acyl-carrier protein] -> acyl carrier protein + Acetoacetyl-ACP + carbon dioxide in the cytosol. beta-ketoacyl-ACP synthase (EC 2.3.1.-, 2.3.1.179, 2.3.1.180), encoded by ((g.2094.peg.238 or g.2094.peg.1171 or g.2094.peg.4206) and (g.2094.peg.565)) or ((g.2094.peg.2164)).
- Acetoacetyl-ACP + proton + Nicotinamide adenine dinucleotide phosphate - reduced <-> (3R)-3-Hydroxyacyl-[acyl-carrier protein] + Nicotinamide adenine dinucleotide phosphate in the cytosol. 3-oxoacyl-[acyl-carrier-protein] reductase (n-C4:0) (EC 1.1.1.100), encoded by g.2094.peg.314 or g.2094.peg.4043 or g.2094.peg.1732.
- 2 proton + Malonyl-[acyl-carrier protein] + Myristoyl-ACP (n-C14:0ACP) + Nicotinamide adenine dinucleotide phosphate - reduced -> R-3-hydroxypalmitoyl-[acyl-carrier protein] + acyl carrier protein + carbon dioxide + Nicotinamide adenine dinucleotide phosphate in the cytosol. 3-hydroxy-palmetoyl-ACP synthesis, no gene assigned.
- 10-methyl-trans-undec-2-enoyl-ACP + proton + Nicotinamide adenine dinucleotide phosphate - reduced -> 10-methyl-undecanoyl-ACP + Nicotinamide adenine dinucleotide phosphate in the cytosol. 10mtundec2eACP[c][e]:nad[c]P+ oxidoreductase (A-specific), encoded by g.2094.peg.977.
- proton + Nicotinamide adenine dinucleotide phosphate - reduced + trans-Dodec-2-enoyl-[acyl-carrier protein] -> Dodecanoyl-ACP (n-C12:0ACP) + Nicotinamide adenine dinucleotide phosphate in the cytosol. enoyl-[acyl-carrier-protein] reductase (NADPH) (n-C12:0) (EC 2.3.1.86), encoded by g.2094.peg.977.
- proton + Nicotinamide adenine dinucleotide - reduced + trans-3-cis-5-dodecenoyl-[acyl-carrier protein] -> cis-dodec-5-enoyl-[acyl-carrier protein] (n-C12:1) + Nicotinamide adenine dinucleotide in the cytosol. enoyl-[acyl-carrier-protein] reductase (NADH) (n-C12:1) (EC 1.3.1.9), no gene assigned.
- 12-methyl-trans-tridec-2-enoyl-ACP + proton + Nicotinamide adenine dinucleotide phosphate - reduced -> 12-methyl-tridecanoyl-ACP + Nicotinamide adenine dinucleotide phosphate in the cytosol. 12mttritec2eACP[c][e]:nad[c]P+ oxidoreductase (A-specific), encoded by g.2094.peg.977.
- proton + Nicotinamide adenine dinucleotide phosphate - reduced + trans-Tetradec-2-enoyl-[acyl-carrier protein] -> Myristoyl-ACP (n-C14:0ACP) + Nicotinamide adenine dinucleotide phosphate in the cytosol. enoyl-[acyl-carrier-protein] reductase (NADPH) (n-C14:0) (EC 2.3.1.86), encoded by g.2094.peg.977.
- 14-methyl-trans-pentadec-2-enoyl-ACP + proton + Nicotinamide adenine dinucleotide phosphate - reduced -> 14-methyl-pentadecanoyl-ACP + Nicotinamide adenine dinucleotide phosphate in the cytosol. 14mtpentdec2eACP[c][e]:nad[c]P+ oxidoreductase (A-specific), encoded by g.2094.peg.977.
- proton + Nicotinamide adenine dinucleotide phosphate - reduced + trans-Hexadec-2-enoyl-[acyl-carrier protein] -> Nicotinamide adenine dinucleotide phosphate + Palmitoyl-ACP (n-C16:0ACP) in the cytosol. enoyl-[acyl-carrier-protein] reductase (NADPH) (n-C16:0) (EC 1.3.1.10), encoded by g.2094.peg.977.
- proton + Nicotinamide adenine dinucleotide - reduced + trans-3-cis-9-palmitoleoyl-[acyl-carrier protein] -> cis-hexadec-9-enoyl-[acyl-carrier protein] (n-C16:1) + Nicotinamide adenine dinucleotide in the cytosol. enoyl-[acyl-carrier-protein] reductase (NADH) (n-C16:1) (EC 1.3.1.9), no gene assigned.
- proton + Nicotinamide adenine dinucleotide phosphate - reduced + trans-octadec-2-enoyl-[acyl-carrier protein] -> Nicotinamide adenine dinucleotide phosphate + Octadecanoyl-ACP (n-C18:0ACP) in the cytosol. enoyl-[acyl-carrier-protein] reductase (NADPH) (n-C18:0) (EC 1.3.1.10), encoded by g.2094.peg.977.
- proton + Nicotinamide adenine dinucleotide - reduced + trans-3-cis-11-vacceoyl-[acyl-carrier protein] -> Nicotinamide adenine dinucleotide + cis-octadec-11-enoyl-[acyl-carrier protein] (n-C18:1) in the cytosol. enoyl-[acyl-carrier-protein] reductase (NADH) (n-C18:1) (EC 1.3.1.9), no gene assigned.
- But-2-enoyl-[acyl-carrier protein] + proton + Nicotinamide adenine dinucleotide phosphate - reduced -> Butyryl-ACP (n-C4:0ACP) + Nicotinamide adenine dinucleotide phosphate in the cytosol. enoyl-[acyl-carrier-protein] reductase (NADPH) (n-C4:0) (EC 2.3.1.86), encoded by g.2094.peg.977.
- 4-methyl-trans-pent-2-enoyl-ACP + proton + Nicotinamide adenine dinucleotide phosphate - reduced -> 4-methyl-pentanoyl-ACP + Nicotinamide adenine dinucleotide phosphate in the cytosol. 4mtpent2eACP[c][e]:nad[c]P+ oxidoreductase (A-specific), encoded by g.2094.peg.977.
- proton + Nicotinamide adenine dinucleotide phosphate - reduced + trans-Hex-2-enoyl-[acyl-carrier protein] -> Hexanoyl-ACP (n-C6:0ACP) + Nicotinamide adenine dinucleotide phosphate in the cytosol. enoyl-[acyl-carrier-protein] reductase (NADPH) (n-C6:0) (EC 2.3.1.86), encoded by g.2094.peg.977.
- 6-methyl-trans-hept-2-enoyl-ACP + proton + Nicotinamide adenine dinucleotide phosphate - reduced -> 6-methyl-heptanoyl-ACP + Nicotinamide adenine dinucleotide phosphate in the cytosol. 6mthept2eACP[c][e]:nad[c]P+ oxidoreductase (A-specific), encoded by g.2094.peg.977.
- proton + Nicotinamide adenine dinucleotide phosphate - reduced + trans-Oct-2-enoyl-[acyl-carrier protein] -> Nicotinamide adenine dinucleotide phosphate + Octanoyl-ACP (n-C8:0ACP) in the cytosol. enoyl-[acyl-carrier-protein] reductase (NADPH) (n-C8:0) (EC 2.3.1.86), encoded by g.2094.peg.977.
- 8-methyl-trans-non-2-enoyl-ACP + proton + Nicotinamide adenine dinucleotide phosphate - reduced -> 8-methyl-nonanoyl-ACP + Nicotinamide adenine dinucleotide phosphate in the cytosol. 8mtnon2eACP[c][e]:nad[c]P+ oxidoreductase (A-specific), encoded by g.2094.peg.977.
- 2-Methylprop-2-enoyl-CoA + Water -> (S)-3-Hydroxyisobutyryl-CoA in the cytosol. 3-hydroxyacyl-CoA dehydratase (3-hydroxyisobutyryl-CoA) (EC 4.2.1.17), encoded by g.2094.peg.1258 or g.2094.peg.3533.
- 2-methylcrotonoyl-CoA(4-) + Water <-> (2S,3S)-3-hydroxy-2-methylbutanoyl-CoA(4-) in the cytosol. 2-Methylprop-2-enoyl-CoA (2-Methylbut-2-enoyl-CoA), encoded by g.2094.peg.3533 or g.2094.peg.1258.
- (2S,3S)-3-hydroxy-2-methylbutanoyl-CoA(4-) + Nicotinamide adenine dinucleotide <-> 2-methylacetoacetyl-CoA(4-) + proton + Nicotinamide adenine dinucleotide - reduced in the cytosol. 3-hydroxyacyl-CoA dehydrogenase (2-Methylacetoacetyl-CoA) (EC 1.1.1.178, 1.1.1.35), encoded by ((g.2094.peg.3533 or g.2094.peg.1258)) or ((g.2094.peg.1258 or g.2094.peg.3533)).
- ATP + Coenzyme A + tetradecanoate (n-C14:0) <-> AMP + Diphosphate + Tetradecanoyl-CoA (n-C14:0CoA) in the cytosol. fatty-acid--CoA ligase (tetradecanoate), encoded by g.2094.peg.4693 or g.2094.peg.1239.
- ATP + Coenzyme A + Hexadecanoate (n-C16:0) <-> AMP + Palmitoyl-CoA (n-C16:0CoA) + Diphosphate in the cytosol. fatty-acid--CoA ligase (hexadecanoate) (EC 6.2.1.3), encoded by g.2094.peg.1239 or g.2094.peg.4693.
- ATP + Coenzyme A + Hexadecenoate (n-C16:1) <-> AMP + Hexadecenoyl-CoA (n-C16:1CoA) + Diphosphate in the cytosol. Fatty-Acid- Coenzyme A Ligase (Hexadecenoate), encoded by g.2094.peg.1239 or g.2094.peg.4693.
- ATP + Coenzyme A + octadecanoate (n-C18:0) <-> AMP + Diphosphate + Stearoyl-CoA (n-C18:0CoA) in the cytosol. fatty-acid--CoA ligase (octadecanoate) (EC 6.2.1.3), encoded by g.2094.peg.1239 or g.2094.peg.4693.
- ATP + Coenzyme A + octadecenoate (n-C18:1) <-> AMP + Octadecenoyl-CoA (n-C18:1CoA) + Diphosphate in the cytosol. fatty-acid--CoA ligase (octadecenoate), encoded by g.2094.peg.4693 or g.2094.peg.1239.
- ATP + Coenzyme A + Fatty acid (Anteiso-C15:0) <-> fa4coa,Anteiso-C15:0 CoA Anteisopentadecanoyl-CoA + AMP + Diphosphate in the cytosol. fatty-acid--CoA ligase (ANTEISO15), encoded by g.2094.peg.1239 or g.2094.peg.4693.
- ATP + Coenzyme A + Fatty acid (Anteiso-C17:0) <-> fa12coa,Anteiso-C17:0 CoA Anteisoheptadecanoyl-CoA + AMP + Diphosphate in the cytosol. fatty-acid--CoA ligase (ANTEISO17), encoded by g.2094.peg.1239 or g.2094.peg.4693.
- ATP + Coenzyme A + Fatty acid (Iso-C14:0) <-> AMP + fa1coa,Iso-C14:0 CoA Isotetradecanoyl-CoA + Diphosphate in the cytosol. fatty-acid--CoA ligase (ISO14), encoded by g.2094.peg.1239 or g.2094.peg.4693.
- ATP + Coenzyme A + Fatty acid (Iso-C15:0) <-> AMP + fa3coa,Iso-C15:0 CoA Isopentadecanoyl-CoA + Diphosphate in the cytosol. fatty-acid--CoA ligase (ISO15), encoded by g.2094.peg.1239 or g.2094.peg.4693.
- ATP + Coenzyme A + Fatty acid (iso-C16:0) <-> AMP + fa6coa,Iso-C16:0 CoA Isohexadecanoyl-CoA + Diphosphate in the cytosol. fatty-acid--CoA ligase (ISO16), encoded by g.2094.peg.4693 or g.2094.peg.1239.
- ATP + Coenzyme A + Fatty acid (Iso-C17:0) <-> AMP + fa11coa, Iso-C17:0 CoA Isoheptadecanoyl-CoA + Diphosphate in the cytosol. fatty-acid--CoA ligase (ISO17), encoded by g.2094.peg.4693 or g.2094.peg.1239.
- Acetoacetyl-CoA + proton + Nicotinamide adenine dinucleotide - reduced <-> (S)-3-hydroxybutanoyl-CoA(4-) + Nicotinamide adenine dinucleotide in the cytosol. 3-hydroxyacyl-CoA dehydrogenase (acetoacetyl-CoA) (EC 1.1.1.35), encoded by ((g.2094.peg.1258 or g.2094.peg.3533)) or ((g.2094.peg.3533 or g.2094.peg.1258)).
- (S)-3-hydroxybutanoyl-CoA(4-) <-> crotonoyl-CoA(4-) + Water in the cytosol. 3-hydroxyacyl-CoA dehydratase (3-hydroxybutanoyl-CoA) (EC 4.2.1.150, 4.2.1.17, 4.2.1.55), encoded by g.2094.peg.3533 or g.2094.peg.1258.
- 3-Oxohexanoyl-CoA + proton + Nicotinamide adenine dinucleotide - reduced <-> (S)-3-Hydroxyhexanoyl-CoA + Nicotinamide adenine dinucleotide in the cytosol. 3-hydroxyacyl-CoA dehydrogenase (3-oxohexanoyl-CoA) (EC 1.1.1.211, 1.1.1.35), encoded by ((g.2094.peg.3533 or g.2094.peg.1258)) or ((g.2094.peg.3533 or g.2094.peg.1258)).
- 3-Oxooctanoyl-CoA + proton + Nicotinamide adenine dinucleotide - reduced <-> (S)-3-Hydroxyoctanoyl-CoA + Nicotinamide adenine dinucleotide in the cytosol. 3-hydroxyacyl-CoA dehydrogenase (3-oxooctanoyl-CoA) (EC 1.1.1.211, 1.1.1.35), encoded by ((g.2094.peg.3533 or g.2094.peg.1258)) or ((g.2094.peg.1258 or g.2094.peg.3533)).
- (S)-3-Hydroxyoctanoyl-CoA <-> Water + trans-Oct-2-enoyl-CoA in the cytosol. 3-hydroxyacyl-CoA dehydratase (3-hydroxyoctanoyl-CoA) (EC 4.2.1.17, 4.2.1.74), encoded by g.2094.peg.3533 or g.2094.peg.1258.
- proton + Nicotinamide adenine dinucleotide - reduced + trans-Oct-2-enoyl-CoA -> Nicotinamide adenine dinucleotide + Octanoyl-CoA (n-C8:0CoA) in the cytosol. acyl-CoA dehydrogenase (octanoyl-CoA), reversed, encoded by g.2094.peg.2953.
- 3-Oxodecanoyl-CoA + proton + Nicotinamide adenine dinucleotide - reduced <-> (S)-3-Hydroxydecanoyl-CoA + Nicotinamide adenine dinucleotide in the cytosol. 3-hydroxyacyl-CoA dehydrogenase (3-oxodecanoyl-CoA) (EC 1.1.1.211, 1.1.1.35), encoded by ((g.2094.peg.1258 or g.2094.peg.3533)) or ((g.2094.peg.1258 or g.2094.peg.3533)).
- (S)-3-Hydroxydecanoyl-CoA <-> trans-Dec-2-enoyl-CoA + Water in the cytosol. 3-hydroxyacyl-CoA dehydratase (3-hydroxydecanoyl-CoA) (EC 4.2.1.17, 4.2.1.74), encoded by g.2094.peg.3533 or g.2094.peg.1258.
- trans-Dec-2-enoyl-CoA + proton + Nicotinamide adenine dinucleotide - reduced -> Decanoyl-CoA (n-C10:0CoA) + Nicotinamide adenine dinucleotide in the cytosol. acyl-CoA dehydrogenase (decanoyl-CoA), reversed, encoded by g.2094.peg.2953.
- 3-Oxododecanoyl-CoA + proton + Nicotinamide adenine dinucleotide - reduced <-> (S)-3-Hydroxydodecanoyl-CoA + Nicotinamide adenine dinucleotide in the cytosol. 3-hydroxyacyl-CoA dehydrogenase (3-oxododecanoyl-CoA) (EC 1.1.1.211, 1.1.1.35), encoded by ((g.2094.peg.3533 or g.2094.peg.1258)) or ((g.2094.peg.3533 or g.2094.peg.1258)).
- (S)-3-Hydroxydodecanoyl-CoA <-> trans-Dodec-2-enoyl-CoA + Water in the cytosol. 3-hydroxyacyl-CoA dehydratase (3-hydroxydodecanoyl-CoA) (EC 4.2.1.17, 4.2.1.74), encoded by g.2094.peg.3533 or g.2094.peg.1258.
- trans-Dodec-2-enoyl-CoA + proton + Nicotinamide adenine dinucleotide - reduced -> Dodecanoyl-CoA (n-C12:0CoA) + Nicotinamide adenine dinucleotide in the cytosol. acyl-CoA dehydrogenase (dodecanoyl-CoA), reversed, encoded by g.2094.peg.2953.
- 3-Oxotetradecanoyl-CoA + proton + Nicotinamide adenine dinucleotide - reduced <-> (S)-3-Hydroxytetradecanoyl-CoA + Nicotinamide adenine dinucleotide in the cytosol. 3-hydroxyacyl-CoA dehydrogenase (3-oxotetradecanoyl-CoA) (EC 1.1.1.211, 1.1.1.35), encoded by ((g.2094.peg.1258 or g.2094.peg.3533)) or ((g.2094.peg.3533 or g.2094.peg.1258)).
- (S)-3-Hydroxytetradecanoyl-CoA <-> Water + trans-Tetradec-2-enoyl-CoA in the cytosol. 3-hydroxyacyl-CoA dehydratase (3-hydroxytetradecanoyl-CoA) (EC 4.2.1.17, 4.2.1.74), encoded by g.2094.peg.1258 or g.2094.peg.3533.
- proton + Nicotinamide adenine dinucleotide - reduced + trans-Tetradec-2-enoyl-CoA -> Nicotinamide adenine dinucleotide + Tetradecanoyl-CoA (n-C14:0CoA) in the cytosol. acyl-CoA dehydrogenase (tetradecanoyl-CoA), reversed, encoded by g.2094.peg.2953.
- 3-oxopalmitoyl-CoA(4-) + proton + Nicotinamide adenine dinucleotide - reduced <-> (S)-3-Hydroxyhexadecanoyl-CoA + Nicotinamide adenine dinucleotide in the cytosol. 3-hydroxyacyl-CoA dehydrogenase (3-oxohexadecanoyl-CoA) (EC 1.1.1.211, 1.1.1.35), encoded by ((g.2094.peg.3533 or g.2094.peg.1258)) or ((g.2094.peg.1258 or g.2094.peg.3533)).
- (S)-3-Hydroxyhexadecanoyl-CoA <-> Water + trans-Hexadec-2-enoyl-CoA in the cytosol. 3-hydroxyacyl-CoA dehydratase (3-hydroxyhexadecanoyl-CoA) (EC 4.2.1.17, 4.2.1.74), encoded by g.2094.peg.1258 or g.2094.peg.3533.
- proton + trans-Hexadec-2-enoyl-CoA + Nicotinamide adenine dinucleotide - reduced -> Nicotinamide adenine dinucleotide + Palmitoyl-CoA (n-C16:0CoA) in the cytosol. acyl-CoA dehydrogenase (hexadecanoyl-CoA), irreversible, encoded by g.2094.peg.2953.
- (3S)-3-Hydroxyadipyl-CoA + Nicotinamide adenine dinucleotide -> proton + Nicotinamide adenine dinucleotide - reduced + 3-Oxoadipyl-CoA in the cytosol. 3-hydroxyadipyl-CoA dehydrogenase (NADH) (EC 1.1.1.157, 1.1.1.35), encoded by ((g.2094.peg.3533 or g.2094.peg.1258)) or ((g.2094.peg.3533 or g.2094.peg.1258)).

Genes: g.2094.peg.314, g.2094.peg.4043, g.2094.peg.1732, g.2094.peg.565, g.2094.peg.4206, g.2094.peg.1171, g.2094.peg.238, g.2094.peg.2164, g.2094.peg.2953, g.2094.peg.977, g.2094.peg.3533, g.2094.peg.1258, g.2094.peg.4693, g.2094.peg.1239